pair6_20-280REF (csiro/PLUM): Cofactor and Prosthetic Group Biosynthesis
Organism: Pseudomonas aeruginosa PAO1
5 reactions and 1 gene.
The model file names no subsystems; reactions are grouped by the subsystem or pathway that their identifiers have in BiGG, VMH, KEGG or MetaCyc, so a group may be only a fragment of its pathway.

- Dihydropteroate + L-Glutamate + ATP => 7,8-Dihydrofolate + ADP + H+ + Phosphate in the cytosol. dihydrofolate synthase (EC 6.3.2.12, 6.3.2.17), encoded by folC.
- Dihydroxyacetone phosphate + Iminoaspartate => Quinolinate + 2 H2O + H+ + Phosphate in the cytosol. Quinolinate synthase (EC 2.5.1.72), no gene assigned.
- N-((R)-4-Phosphopantothenoyl)-L-cysteine + H+ => CO2 + Pantetheine 4'-phosphate in the cytosol. Phosphopantothenoylcysteine decarboxylase (EC 4.1.1.36), no gene assigned.
- Thiamin + ATP => Thiamin monophosphate + ADP + H+ in the cytosol. Thiamine kinase (EC 2.7.1.89), no gene assigned.
- D-biotin d-sulfoxide + H+ + NADPH => Biotin + H2O + NADP+ in the cytosol. Biotin sulfoxide reductase (EC 1.-.-.-), no gene assigned.